One subsystem of Path2Models BMID000000141807, a genome-scale metabolic model of Methylobacterium sp. (strain 4-46): 1 reaction and 2 genes.
The model assigns no subsystems; reactions are grouped by the KEGG pathway of their KEGG reaction, so a group may be only a fragment of its pathway. Arrows are two-way because the pipeline did not curate directions.

1. L-Tryptophan decarboxy-lyase, EC 4.1.1.28
   H(+) + L-tryptophan zwitterion ⇌ CO(2) + tryptaminium  (intracellular)
   Genes: M446_1957 or MetaCyc_GI2I_1969_MONOMER

Subsystem: Indole alkaloid biosynthesis